# De Novo Triacylglycerol Biosynthesis TG(i-24:0/i-14:0/i-13:0) (SMP0043049, PW043953)

Organism: Homo sapiens
Category: Metabolic

## Description
A triglyceride (TG, triacylglycerol, TAG, or triacylglyceride) is an ester derived from glycerol and three fatty acids. Triglycerides are the main constituents of body fat in humans and other animals, as well as vegetable fat. They are also present in the blood to enable the bidirectional transference of adipose fat and blood glucose from the liver, and are a major component of human skin oils. (Wikipedia) De novo biosynthesis of triglycerides is also known as the phosphatidic acid pathway, and it is mainly associated with the liver and adipose tissue. All membrane-localized enzymes are coloured dark green in the image. First, dihydroxyacetone phosphate (or glycerone phosphate) from glycolysis is used by the cytosolic enzyme glycerol-3-phosphate dehydrogenase [NAD(+)] to synthesize sn-glycerol 3-phosphate. Second, the mitochondrial outer membrane enzyme glycerol-3-phosphate acyltransferase esterifies an acyl-group to the sn-1 position of sn-glycerol 3-phosphate to form 1-acyl-sn-glycerol 3-phosphate (lysophosphatidic acid or LPA). The next three steps are localized to the endoplasmic reticulum membrane. The enzyme 1-acyl-sn-glycerol-3-phosphate acyltransferase converts LPA into phosphatidic acid (1,2-diacyl-sn-glycerol 3-phosphate) by esterifying an acyl-group to the sn-2 position of the glycerol backbone. Next, magnesium-dependent phosphatidate phosphatase catalyzes the conversion of phosphatidic acid into diacylglycerol. Last, the enzyme diacylglycerol O-acyltransferase synthesizes triacylglycerol from diacylglycerol and a fatty acyl-CoA.

## Proteins
Glycerol-3-phosphate acyltransferase 1, mitochondrial (GPAM, Q9HCL2); Glycerol-3-phosphate dehydrogenase [NAD(+)], cytoplasmic (GPD1, P21695); 1-acyl-sn-glycerol-3-phosphate acyltransferase alpha (AGPAT1, Q99943); Diacylglycerol O-acyltransferase 1 (DGAT1, O75907); Phosphatidate phosphatase LPIN1 (LPIN1, Q14693)

## Metabolites
Coenzyme A; DG(i-24:0/i-14:0/0:0); Dihydroxyacetone phosphate; Glycerol 3-phosphate; Hydrogen Ion; Isotetracosanoyl-CoA; Isotetradecanoyl-CoA; Isotridecanoyl-CoA; LPA(i-24:0/0:0); NAD; NADH; PA(i-24:0/i-14:0); Phosphate; TG(i-24:0/i-14:0/i-13:0); Water

## Reactions
1. NADH + Dihydroxyacetone phosphate + Hydrogen Ion => NAD + Glycerol 3-phosphate; catalysed by Glycerol-3-phosphate dehydrogenase [NAD(+)], cytoplasmic (GPD1)
2. Isotetracosanoyl-CoA + Glycerol 3-phosphate => Coenzyme A + LPA(i-24:0/0:0); catalysed by Glycerol-3-phosphate acyltransferase 1, mitochondrial (GPAM)
3. LPA(i-24:0/0:0) + Isotetradecanoyl-CoA => Coenzyme A + PA(i-24:0/i-14:0); catalysed by 1-acyl-sn-glycerol-3-phosphate acyltransferase alpha (AGPAT1)
4. Water + PA(i-24:0/i-14:0) => DG(i-24:0/i-14:0/0:0) + Phosphate; catalysed by Phosphatidate phosphatase LPIN1 (LPIN1)
5. Isotridecanoyl-CoA + DG(i-24:0/i-14:0/0:0) => Coenzyme A + TG(i-24:0/i-14:0/i-13:0); catalysed by Diacylglycerol O-acyltransferase 1 (DGAT1)

## Linked pathways
Glycolysis via Dihydroxyacetone phosphate

## References
PMID 18238778, PMID 21873652, PMID 16214399, PMID 8944226, PMID 24549054, PMID 7772607, PMID 14702039, PMID 17974005